KBase model GCF_000732945.1: Ubiquinone and other terpenoid-quinone biosynthesis
Organism: Corynebacterium atypicum
14 reactions and 6 genes.
The model file names no subsystems; reactions are grouped by the subsystem or pathway that their identifiers have in BiGG, VMH, KEGG or MetaCyc, so a group may be only a fragment of its pathway.

- 2-Oxoglutarate + L-Tyrosine ⇌ L-Glutamate + p-hydroxyphenylpyruvate in the cytosol. L-Tyrosine:2-oxoglutarate aminotransferase (EC 2.6.1.1, 2.6.1.5, 2.6.1.57), encoded by CATYP_RS00490.
- Chorismate ⇌ Isochorismate in the cytosol. Chorismate hydroxymutase (EC 5.4.4.2, 5.4.99.6), encoded by CATYP_RS05965.
- 2-Oxoglutarate + H+ + Isochorismate → CO2 + 2-Succinyl-5-enolpyruvyl-6-hydroxy-3-cyclohexene-1-carboxylate in the cytosol. 2-succinyl-5-enolpyruvyl-6-hydroxy-3-cyclohexene-1-carboxylate synthase (EC 2.2.1.9), encoded by CATYP_RS01735.
- 2-Succinyl-5-enolpyruvyl-6-hydroxy-3-cyclohexene-1-carboxylate → Pyruvate + SHCHC in the cytosol. 2-succinyl-6-hydroxy-2,4-cyclohexadiene-1-carboxylate synthase (EC 4.2.99.20), no gene assigned.
- SHCHC → H2O + Succinylbenzoate in the cytosol. (1R,6R)-6-hydroxy-2-succinylcyclohexa-2,4-diene-1-carboxylate hydrolyase (2-succinylbenzoate-forming) (EC 4.2.1.113), encoded by CATYP_RS01725.
- ATP + CoA + Succinylbenzoate → PPi + AMP + H+ + Succinylbenzoyl-CoA in the cytosol. O-Succinylbenzoate:CoA ligase (AMP-forming) (EC 6.2.1.26), encoded by CATYP_RS01705.
- Succinylbenzoyl-CoA → CoA + 1-4-Dihydroxy-2-naphthoate in the cytosol. O-Succinylbenzoyl-CoA 1,4-dihydroxy-2-naphthoate-lyase (EC 4.1.3.36), encoded by CATYP_RS01720.
- H+ + Succinylbenzoyl-CoA → H2O + 1,4-Dihydroxy-2-naphthoyl-CoA in the cytosol. 4-(2-carboxyphenyl)-4-oxobutanoyl-CoA dehydratase (cyclizing) (EC 4.1.3.36), encoded by CATYP_RS01720.
- S-Adenosyl-L-methionine + 2-Octaprenyl-6-hydroxyphenol → S-Adenosyl-homocysteine + H+ + 2-Octaprenyl-6-methoxyphenol in the cytosol. S-adenosyl-L-methionine:3-(all-trans-octaprenyl)benzene-1,2-diol 2-O-methyltransferase (EC 2.1.1.222), no gene assigned.
- 4-Hydroxybenzoate + Farnesylfarnesylgeraniol → PPi + H+ + 3-Octaprenyl-4-hydroxybenzoate in the cytosol. all-trans-octaprenyl-diphosphate:4-hydroxybenzoate 3-octaprenyltransferase (EC 2.5.1.-, 2.5.1.39), no gene assigned.
- H+ + 3-Octaprenyl-4-hydroxybenzoate → CO2 + 2-Octaprenylphenol in the cytosol. 3-octaprenyl-4-hydroxybenzoate carboxy-lyase (EC 4.1.1.-), no gene assigned.
- S-Adenosyl-L-methionine + 2-Octaprenyl-6-methoxy-1,4-benzoquinone → S-Adenosyl-homocysteine + H+ + 2-Octaprenyl-3-methyl-6-methoxy-1,4-benzoquinone in the cytosol. rxn03397_c0 (EC 2.1.1.201), no gene assigned.
- NADPH + O2 + H+ + 2-Octaprenyl-3-methyl-6-methoxy-1,4-benzoquinone → H2O + NADP + 2-Octaprenyl-3-methyl-5-hydroxy-6-methoxy-1,4-benzoquinone in the cytosol. 2-Octaprenyl-3-methyl-6-methoxy-1,4-benzoquinone ,NADPH2:oxygen oxidoreductase (EC 1.14.13.-), no gene assigned.
- S-Adenosyl-L-methionine + 2-Octaprenyl-3-methyl-5-hydroxy-6-methoxy-1,4-benzoquinone → S-Adenosyl-homocysteine + H+ + Ubiquinone-8 in the cytosol. 3-demethylubiquinone-9 3-o-methyltransferase (EC 2.1.1.64), no gene assigned.

Genes: CATYP_RS01720, CATYP_RS00490, CATYP_RS01735, CATYP_RS01705, CATYP_RS05965, CATYP_RS01725